Reactions with no subsystem in Lactobacillus delbrueckii subsp. lactis DSM 20072 (part 1 of 2)
Subsystem of Lactobacillus delbrueckii subsp. lactis DSM 20072 (Tjmoutinho/Lactobacillus), a genome-scale metabolic model of Lactobacillus delbrueckii subsp. lactis DSM 20072. It holds 268 reactions and 183 genes.

1. N-Acyl-L-aspartate amidohydrolase, EC 3.5.1.15
   H2O + N-Acyl-L-aspartate <-> L-Aspartate + Carboxylic acid  (cytosol)
   Genes: 888027_._8_._peg_._607

2. aminopeptidase, EC 3.4.13.18
   H2O + gly-asp-L <-> Glycine + L-Aspartate  (cytosol)
   Genes: 888027_._8_._peg_._846 or 888027_._8_._peg_._1656

3. Gly-Phe aminopeptidase, EC 3.4.11.2
   H2O + Gly-Phe <-> Glycine + L-Phenylalanine  (cytosol)
   Genes: 888027_._8_._peg_._846 or 888027_._8_._peg_._1656

4. aminopeptidase, EC 3.4.13.18
   H2O + L-alanylglycine <-> Glycine + L-Alanine  (cytosol)
   Genes: 888027_._8_._peg_._846 or 888027_._8_._peg_._1656

5. Gly-Try aminopeptidase, EC 3.4.11.2
   H2O + Gly-Tyr <-> Glycine + L-Tyrosine  (cytosol)
   Genes: 888027_._8_._peg_._846 or 888027_._8_._peg_._1656

6. aminopeptidase, EC 3.4.13.18
   H2O + Gly-Gln <-> Glycine + L-Glutamine  (cytosol)
   Genes: 888027_._8_._peg_._846 or 888027_._8_._peg_._1656

7. Gly-Cys aminopeptidase, EC 3.4.11.2
   H2O + Gly-Cys <-> Glycine + L-Cysteine  (cytosol)
   Genes: 888027_._8_._peg_._846 or 888027_._8_._peg_._1656

8. methionyl aminopeptidase
   H2O + gly-glu-L <-> L-Glutamate + Glycine  (cytosol)
   Genes: 888027_._8_._peg_._846 or 888027_._8_._peg_._1656

9. 10-Formyltetrahydrofolate:L-glutamate ligase (ADP-forming), EC 6.3.2.12, 6.3.2.17
   ATP + L-Glutamate + 10-Formyltetrahydrofolate -> ADP + Phosphate + H+ + 10-Formyl-THF-L-glutamate  (cytosol)
   Genes: (888027_._8_._peg_._1006 or 888027_._8_._peg_._1251) and (888027_._8_._peg_._1006 or 888027_._8_._peg_._1251)

10. methionyl aminopeptidase
   H2O + ala-L-glu-L <-> L-Glutamate + L-Alanine  (cytosol)
   Genes: 888027_._8_._peg_._846 or 888027_._8_._peg_._1656

11. ATP:L-glutamate 1-phosphotransferase, EC 2.7.2.13
   ATP + L-Glutamate + H+ <-> ADP + L-Glutamyl 1-phosphate  (cytosol)
   Genes: 888027_._8_._peg_._918

12. GramPositiveBiomass auto biomass
   41.2914 ATP + 0.00793966 NAD + 0.00793966 NADP + 0.00793966 CoA + 0.00793966 FAD + 0.00793966 Pyridoxal phosphate + 0.00793966 S-Adenosyl-L-methionine + 0.261005 L-Glutamate + 0.00793966 Heme + 0.00793966 Mn2+ + 0.409331 Glycine + 0.00793966 Zn2+ + 0.267561 L-Alanine + 0.0424026 GTP + 0.323695 L-Lysine + 0.148326 L-Aspartate + 0.00793966 GSH + 0.00793966 Sulfate + 0.193398 L-Arginine + 0.0261242 CTP + 0.261005 L-Glutamine + 0.216753 L-Serine + 0.00793966 TPP + 0.00793966 Cu2+ + 0.113498 L-Methionine + 0.0282247 UTP + 0.00793966 Ca2+ + 0.0544956 L-Tryptophan + 0.176189 L-Phenylalanine + 41.257 H+ + 0.11104 L-Tyrosine + 0.056954 L-Cysteine + 0.00793966 Tetrahydrofolate + 0.00793966 Cl- + 0.34746 L-Leucine + 0.0136921 dATP + 0.00793966 Putrescine + 0.0819482 L-Histidine + 0.161028 L-Proline + 0.148326 L-Asparagine + 0.00793966 Co2+ + 0.307716 L-Valine + 0.186842 L-Threonine + 0.00793966 Calomide + 0.00793966 10-Formyltetrahydrofolate + 0.00793966 K+ + 0.00793966 Riboflavin + 0.0131815 dGTP + 0.00793966 Mg + 0.00793966 Spermidine + 0.270429 L-Isoleucine + 0.00793966 5-Methyltetrahydrofolate + 0.0131815 dCTP + 0.0136921 TTP + 0.00793966 Siroheme + 0.00180606 Bactoprenyl diphosphate + 0.00793966 Fe2+ + 0.00793966 fe3 + 0.00180606 tcam + 0.00793966 ACP + 0.00793966 2-Demethylmenaquinone 8 + 0.00793966 Menaquinone 8 + 0.00858713 phosphatidylethanolamine dioctadecanoyl + 0.00858713 Phosphatidylglycerol dioctadecanoyl + 0.00793966 Ubiquinone-8 + 0.00180606 Peptidoglycan polymer (n subunits) + 0.00180606 glycerol teichoic acid (n=45), linked, unsubstituted + 0.00180606 glycerol teichoic acid (n=45), linked, D-ala substituted + 0.00180606 glycerol teichoic acid (n=45), linked, glucose substituted + 0.00858713 Diisoheptadecanoylphosphatidylethanolamine + 0.00858713 Dianteisoheptadecanoylphosphatidylethanolamine + 0.00858713 Diisoheptadecanoylphosphatidylglycerol + 0.00858713 Dianteisoheptadecanoylphosphatidylglycerol + 0.00180606 Stearoyllipoteichoic acid (n=24), linked, unsubstituted + 0.00180606 Isoheptadecanoyllipoteichoic acid (n=24), linked, unsubstituted + 0.00180606 Anteisoheptadecanoyllipoteichoic acid (n=24), linked, unsubstituted + 0.00180606 Stearoyllipoteichoic acid (n=24), linked, glucose substituted + 0.00180606 Isoheptadecanoyllipoteichoic acid (n=24), linked, glucose substituted + 0.00180606 Anteisoheptadecanoyllipoteichoic acid (n=24), linked, glucose substituted + 0.00180606 Stearoyllipoteichoic acid (n=24), linked, N-acetyl-D-glucosamine + 0.00180606 Isoheptadecanoyllipoteichoic acid (n=24), linked, N-acetyl-D-glucosamine + 0.00180606 Anteisoheptadecanoyllipoteichoic acid (n=24), linked, N-acetyl-D-glucosamine + 0.00180606 Stearoyllipoteichoic acid (n=24), linked, D-alanine substituted + 0.00180606 Isoheptadecanoyllipoteichoic acid (n=24), linked, D-alanine substituted + 0.00180606 Anteisoheptadecanoyllipoteichoic acid (n=24), linked, D-alanine substituted + 0.00858713 Stearoylcardiolipin (B. subtilis) + 0.00858713 Isoheptadecanoylcardiolipin (B. subtilis) + 0.00858713 Anteisoheptadecanoylcardiolipin (B. subtilis) + Protein biosynthesis + DNA replication + RNA transcription -> 45.354 H2O + 41.257 ADP + 41.2491 Phosphate + 0.184894 PPi + 0.00793966 Dimethylbenzimidazole + 0.00793966 Cobinamide + Biomass + 0.00793966 apo-ACP + 0.00722423 Peptidoglycan polymer (n-1 subunits)  (cytosol)

13. Peptidoglycan subunit synthesis
   Undecaprenyl-diphospho-N-acetylmuramoyl--N-acetylglucosamine-L-ala-D-glu-meso-2-6-diaminopimeloyl-D-ala-D-ala + Peptidoglycan polymer (n-1 subunits) <-> Bactoprenyl diphosphate + Peptidoglycan polymer (n subunits)  (cytosol)
   Genes: 888027_._8_._peg_._1291 or 888027_._8_._peg_._1780

14. Teichoic acid (unsubstituted) export, EC 3.6.3.40
   Prenol-45n teichoic acid + Peptidoglycan polymer (n-1 subunits) -> H+ + Undecaprenylphosphate + glycerol teichoic acid (n=45), linked, unsubstituted  (cytosol)

15. Teichoic acid (D-alanine substituted) export, EC 3.6.3.40
   Prenol-45n teichoic acid-alanine substituted + Peptidoglycan polymer (n-1 subunits) -> H+ + Undecaprenylphosphate + glycerol teichoic acid (n=45), linked, D-ala substituted  (cytosol)

16. Teichoic acid (glucose substituted) export, EC 3.6.3.40
   Prenol-45n teichoic acid-glucose substituted + Peptidoglycan polymer (n-1 subunits) -> H+ + Undecaprenylphosphate + glycerol teichoic acid (n=45), linked, glucose substituted  (cytosol)

17. methionyl aminopeptidase
   H2O + ala-L-Thr-L <-> L-Alanine + L-Threonine  (cytosol)
   Genes: 888027_._8_._peg_._846 or 888027_._8_._peg_._1656

18. aminopeptidase, EC 3.4.13.18
   H2O + Ala-Gln <-> L-Alanine + L-Glutamine  (cytosol)
   Genes: 888027_._8_._peg_._846 or 888027_._8_._peg_._1656

19. aminopeptidase, EC 3.4.13.18
   H2O + ala-L-asp-L <-> L-Alanine + L-Aspartate  (cytosol)
   Genes: 888027_._8_._peg_._846 or 888027_._8_._peg_._1656

20. aminopeptidase, EC 3.4.13.18
   H2O + Ala-His <-> L-Alanine + L-Histidine  (cytosol)
   Genes: 888027_._8_._peg_._846 or 888027_._8_._peg_._1656

21. methionyl aminopeptidase
   H2O + H+ + met-L-ala-L <-> L-Alanine + L-Methionine  (cytosol)
   Genes: 888027_._8_._peg_._846 or 888027_._8_._peg_._1656

22. aminopeptidase, EC 3.4.13.18
   H2O + Gly-Met <-> Glycine + L-Methionine  (cytosol)
   Genes: 888027_._8_._peg_._846 or 888027_._8_._peg_._1656

23. Gly-Leu aminopeptidase, EC 3.4.11.2
   H2O + Gly-Leu <-> Glycine + L-Leucine  (cytosol)
   Genes: 888027_._8_._peg_._846 or 888027_._8_._peg_._1656

24. Glycodeoxycholate amidohydrolase, EC 3.5.1.24
   H2O + Glycodeoxycholate <-> Glycine + Deoxycholate  (cytosol)
   Genes: 888027_._8_._peg_._1943 or 888027_._8_._peg_._741

25. methionyl aminopeptidase
   H2O + gly-asn-L <-> Glycine + L-Asparagine  (cytosol)
   Genes: 888027_._8_._peg_._846 or 888027_._8_._peg_._1656

26. Taurodeoxycholate amidohydrolase, EC 3.5.1.24
   H2O + Taurodeoxycholate <-> Taurine + Deoxycholate  (cytosol)
   Genes: 888027_._8_._peg_._1943 or 888027_._8_._peg_._741

27. thiazole phosphate synthesis
   ATP + L-Tyrosine + L-Cysteine + 1-deoxy-D-xylulose5-phosphate -> H2O + CO2 + PPi + AMP + L-Alanine + 2 H+ + 4-Methyl-5--2-phosphoethyl-thiazole + 4-Hydroxy-benzylalcohol  (cytosol)
   Genes: 888027_._8_._peg_._1033

28. O-Succinyl-L-homoserine succinate-lyase (adding cysteine), EC 2.5.1.48
   Succinate + H+ + Cystathionine <-> L-Cysteine + O-Succinyl-L-homoserine  (cytosol)
   Genes: 888027_._8_._peg_._1660

29. O-Acylcarnitine acylhydrolase, EC 3.1.1.28
   H2O + O-Acylcarnitine <-> Carboxylic acid + H+ + Carnitine  (cytosol)
   Genes: 888027_._8_._peg_._876

30. isohexadecanoyl-lipoteichoic acid synthesis (n=24), linked, unsubstituted, EC 2.7.8.12
   24 CDPglycerol + Diglucosyl-1,2 diisohexadecanoylglycerol <-> 24 CMP + 24 H+ + Isohexadecanoyllipoteichoic acid (n=24), linked, unsubstituted  (cytosol)
   Genes: 888027_._8_._peg_._729

31. isohexadecanoyl-lipoteichoic acid synthesis (n=24), unlinked, D-alanine substituted
   24 ATP + 24 D-Alanine + Isohexadecanoyllipoteichoic acid (n=24), linked, unsubstituted -> 24 PPi + 24 AMP + 48 H+ + Isohexadecanoyllipoteichoic acid (n=24), linked, D-alanine substituted  (cytosol)
   Genes: 888027_._8_._peg_._2102

32. isohexadecanoyl-lipoteichoic acid synthesis (n=24), linked, glucose substituted, EC 2.4.1.52
   24 UDP-glucose + Isohexadecanoyllipoteichoic acid (n=24), linked, unsubstituted <-> 24 UDP + Isohexadecanoyllipoteichoic acid (n=24), linked, glucose substituted  (cytosol)
   Genes: 888027_._8_._peg_._733

33. (S,S)-Butane-2,3-diol:NAD+ oxidoreductase
   NAD + (S,S)-2,3-Butanediol <-> NADH + H+ + (S)-Acetoin  (cytosol)
   Genes: 888027_._8_._peg_._1567

34. [Acyl-carrier-protein] acetyltransferase
   CoA + Myristoyl-ACP <-> Myristoyl-CoA + ACP  (cytosol)
   Genes: 888027_._8_._peg_._1187

35. stearyl-ACP:[acyl-carrier-protein] transferase, EC 2.3.1.3
   CoA + H+ + Octodecanoyl-ACP <-> strcoa + ACP  (cytosol)
   Genes: 888027_._8_._peg_._1187

36. 13-methyl-tetra-decanoyl-ACP:[acyl-carrier-protein] transferase, EC 2.3.1.0
   CoA + 2 H+ + 13-methyl-tetra-decanoyl-ACP <-> fa3coa + ACP  (cytosol)
   Genes: 888027_._8_._peg_._1187

37. 2-methylbutanoyl-CoA:[acyl-carrier-protein] transferase, EC 2.3.1.0
   2-Methylbutyryl-CoA + ACP <-> CoA + H+ + 2-methylbutyryl-ACP  (cytosol)
   Genes: 888027_._8_._peg_._1187

38. 4-methyl-3-oxo-hexanoyl-ACP:malonyl-[acyl-carrier-protein] C-acyltransferase (decarboxylating), EC 2.3.1.0
   Malonyl-acyl-carrierprotein- + 2-methylbutyryl-ACP -> CO2 + ACP + 4-methyl-3-oxo-hexanoyl-ACP  (cytosol)
   Genes: 888027_._8_._peg_._1184 and 888027_._8_._peg_._1189

39. 2-methylpropionyl-CoA:[acyl-carrier-protein] transferase, EC 2.3.1.0
   Isobutyryl-CoA + ACP <-> CoA + H+ + isobutyryl-ACP  (cytosol)
   Genes: 888027_._8_._peg_._1187

40. 2-methylpropionyl-ACP:malonyl-[acyl-carrier-protein] C-acyltransferase (decarboxylating), EC 2.3.1.0
   Malonyl-acyl-carrierprotein- + isobutyryl-ACP -> CO2 + ACP + 4-methyl-3-oxo-pentanoyl-ACP  (cytosol)
   Genes: 888027_._8_._peg_._1184 and 888027_._8_._peg_._1189

41. 14-methyl-hexa-decanoyl-ACP:[acyl-carrier-protein] transferase, EC 2.3.1.0
   CoA + 2 H+ + 14-methyl-hexa-decanoyl-ACP <-> fa12coa + ACP  (cytosol)
   Genes: 888027_._8_._peg_._1187

42. anteisoheptadecanoyl-1-acylglycerol-3-phosphate O-acyltransferase, EC 2.3.1.51
   fa12coa + 1-anteisoheptadecanoyl-sn-glycerol 3-phosphate -> CoA + H+ + 1,2-dianteisoheptadecanoyl-sn-glycerol 3-phosphate  (cytosol)

43. anteisoheptadecanoyl-phosphatidate cytidylyltransferase, EC 2.7.7.41
   CTP + 1,2-dianteisoheptadecanoyl-sn-glycerol 3-phosphate <-> PPi + H+ + CDP-1,2-dianteisoheptadecanoylglycerol  (cytosol)
   Genes: 888027_._8_._peg_._1582

44. anteisoheptadecanoyl-CDPdiacylglycerol:sn-glycerol-3-phosphate 3-phosphatidyltransferase, EC 2.7.8.5
   Glycerol-3-phosphate + CDP-1,2-dianteisoheptadecanoylglycerol <-> CMP + Dianteisoheptadecanoylphosphatidylglycerophosphate  (cytosol)
   Genes: 888027_._8_._peg_._886

45. anteisoheptadecanoyl-Phosphatidylglycerophosphate phosphohydrolase, EC 3.1.3.27
   H2O + Dianteisoheptadecanoylphosphatidylglycerophosphate -> Phosphate + H+ + Dianteisoheptadecanoylphosphatidylglycerol  (cytosol)

46. anteisoheptadecanoyl-cardiolipin synthase
   2 Dianteisoheptadecanoylphosphatidylglycerol -> Glycerol + Anteisoheptadecanoylcardiolipin (B. subtilis)  (cytosol)

47. Glycerophosphodiester phosphodiesterase (Glycerophosphoglycerol), EC 3.1.4.46
   H2O + Glycerophosphoglycerol <-> H+ + Glycerol-3-phosphate + Glycerol  (cytosol)
   Genes: 888027_._8_._peg_._339

48. isopentadecanoyl-CDPdiacylglycerol:sn-glycerol-3-phosphate 3-phosphatidyltransferase, EC 2.7.8.5
   Glycerol-3-phosphate + CDP-1,2-diisopentadecanoylglycerol <-> CMP + Diisopentadecanoylphosphatidylglycerophosphate  (cytosol)
   Genes: 888027_._8_._peg_._886

49. anteisopentadecanoyl-CDPdiacylglycerol:sn-glycerol-3-phosphate 3-phosphatidyltransferase, EC 2.7.8.5
   Glycerol-3-phosphate + CDP-1,2-dianteisopentadecanoylglycerol <-> CMP + Dianteisopentadecanoylphosphatidylglycerophosphate  (cytosol)
   Genes: 888027_._8_._peg_._886

50. Phosphatidylglycerol synthase (n-C16:0), EC 2.7.8.5
   Glycerol-3-phosphate + CDP-1,2-dihexadecanoylglycerol <-> CMP + Phosphatidylglycerophosphate dihexadecanoyl  (cytosol)
   Genes: 888027_._8_._peg_._886

51. Phosphatidylglycerol synthase (n-C18:1), EC 2.7.8.5
   Glycerol-3-phosphate + CDP-1,2-dioctadec-11-enoylglycerol <-> CMP + Phosphatidylglycerophosphate dioctadec-11-enoyl  (cytosol)
   Genes: 888027_._8_._peg_._886

52. isohexadecanoyl-CDPdiacylglycerol:sn-glycerol-3-phosphate 3-phosphatidyltransferase, EC 2.7.8.5
   Glycerol-3-phosphate + CDP-1,2-diisohexadecanoylglycerol <-> CMP + Diisohexadecanoylphosphatidylglycerophosphate  (cytosol)
   Genes: 888027_._8_._peg_._886

53. Phosphatidylglycerol synthase (n-C18:0), EC 2.7.8.5
   Glycerol-3-phosphate + CDP-1,2-dioctadecanoylglycerol <-> CMP + Phosphatidylglycerophosphate dioctadecanoyl  (cytosol)
   Genes: 888027_._8_._peg_._886

54. Phosphatidylglycerol synthase (n-C14:1), EC 2.7.8.5
   Glycerol-3-phosphate + CDP-1,2-ditetradec-7-enoylglycerol <-> CMP + Phosphatidylglycerophosphate ditetradec-7-enoyl  (cytosol)
   Genes: 888027_._8_._peg_._886

55. Phosphatidylglycerol synthase (n-C14:0), EC 2.7.8.5
   Glycerol-3-phosphate + CDP-1,2-ditetradecanoylglycerol <-> CMP + Phosphatidylglycerophosphate ditetradecanoyl  (cytosol)
   Genes: 888027_._8_._peg_._886

56. isoheptadecanoyl-CDPdiacylglycerol:sn-glycerol-3-phosphate 3-phosphatidyltransferase, EC 2.7.8.5
   Glycerol-3-phosphate + CDP-1,2-diisoheptadecanoylglycerol <-> CMP + Diisoheptadecanoylphosphatidylglycerophosphate  (cytosol)
   Genes: 888027_._8_._peg_._886

57. isoheptadecanoyl-Phosphatidylglycerophosphate phosphohydrolase, EC 3.1.3.27
   H2O + Diisoheptadecanoylphosphatidylglycerophosphate -> Phosphate + H+ + Diisoheptadecanoylphosphatidylglycerol  (cytosol)

58. isoheptadecanoyl-cardiolipin synthase
   2 Diisoheptadecanoylphosphatidylglycerol -> Glycerol + Isoheptadecanoylcardiolipin (B. subtilis)  (cytosol)

59. isotetradecanoyl-CDPdiacylglycerol:sn-glycerol-3-phosphate 3-phosphatidyltransferase, EC 2.7.8.5
   Glycerol-3-phosphate + CDP-1,2-diisotetradecanoylglycerol <-> CMP + Diisotetradecanoylphosphatidylglycerophosphate  (cytosol)
   Genes: 888027_._8_._peg_._886

60. Phosphatidylglycerol synthase (n-C12:0), EC 2.7.8.5
   Glycerol-3-phosphate + CDP-1,2-didodecanoylglycerol <-> CMP + Phosphatidylglycerophosphate didodecanoyl  (cytosol)
   Genes: 888027_._8_._peg_._886

61. Phosphatidylglycerol synthase (n-C16:1), EC 2.7.8.5
   Glycerol-3-phosphate + CDP-1,2-dihexadec-9-enoylglycerol <-> CMP + Phosphatidylglycerophosphate dihexadec-9-enoyl  (cytosol)
   Genes: 888027_._8_._peg_._886

62. isoheptadecanoyl-glycerol-3-phosphate O-acyltransferase, EC 2.3.1.15
   Glycerol-3-phosphate + fa11coa -> CoA + 1-isoheptadecanoyl-sn-glycerol 3-phosphate  (cytosol)

63. isoheptadecanoyl-1-acylglycerol-3-phosphate O-acyltransferase, EC 2.3.1.51
   fa11coa + 1-isoheptadecanoyl-sn-glycerol 3-phosphate -> CoA + H+ + 1,2-diisoheptadecanoyl-sn-glycerol 3-phosphate  (cytosol)

64. isoheptadecanoyl-phosphatidate cytidylyltransferase, EC 2.7.7.41
   CTP + 1,2-diisoheptadecanoyl-sn-glycerol 3-phosphate <-> PPi + H+ + CDP-1,2-diisoheptadecanoylglycerol  (cytosol)
   Genes: 888027_._8_._peg_._1582

65. isoheptadecanoyl-CDPdiacylglycerol-serine O-phosphatidyltransferase, EC 2.7.8.8
   L-Serine + CDP-1,2-diisoheptadecanoylglycerol -> CMP + 2 H+ + Diisoheptadecanoylphosphatidylserine  (cytosol)

66. isoheptadecanoyl-phosphatidylserine decarboxylase, EC 4.1.1.65
   2 H+ + Diisoheptadecanoylphosphatidylserine -> CO2 + Diisoheptadecanoylphosphatidylethanolamine  (cytosol)

67. isoheptadecanoyl-Diacylglycerol kinase, EC 2.7.1.107
   ADP + 1,2-diisoheptadecanoyl-sn-glycerol 3-phosphate -> ATP + 1,2-Diisoheptadecanoyl-sn-glycerol  (cytosol)

68. isoheptadecanoyl-UDP-glucosyltransferase (monoglucosyl)
   UDP-glucose + 1,2-Diisoheptadecanoyl-sn-glycerol -> UDP + Monoglucosyl-1,2 diisoheptadecanoylglycerol  (cytosol)

69. isoheptadecanoyl-UDP-glucosyltransferase (diglucosyl)
   UDP-glucose + Monoglucosyl-1,2 diisoheptadecanoylglycerol -> UDP + Diglucosyl-1,2 diisoheptadecanoylglycerol  (cytosol)

70. isoheptadecanoyl-lipoteichoic acid synthesis (n=24), linked, unsubstituted, EC 2.7.8.12
   24 CDPglycerol + Diglucosyl-1,2 diisoheptadecanoylglycerol <-> 24 CMP + 24 H+ + Isoheptadecanoyllipoteichoic acid (n=24), linked, unsubstituted  (cytosol)
   Genes: 888027_._8_._peg_._729

71. isoheptadecanoyl-lipoteichoic acid synthesis (n=24), linked, glucose substituted, EC 2.4.1.52
   24 UDP-glucose + Isoheptadecanoyllipoteichoic acid (n=24), linked, unsubstituted <-> 24 UDP + Isoheptadecanoyllipoteichoic acid (n=24), linked, glucose substituted  (cytosol)
   Genes: 888027_._8_._peg_._733

72. isoheptadecanoyl-lipoteichoic acid synthesis (n=24), unlinked, D-alanine substituted
   24 ATP + 24 D-Alanine + Isoheptadecanoyllipoteichoic acid (n=24), linked, unsubstituted -> 24 PPi + 24 AMP + 48 H+ + Isoheptadecanoyllipoteichoic acid (n=24), linked, D-alanine substituted  (cytosol)
   Genes: 888027_._8_._peg_._2102

73. isoheptadecanoyl-lipoteichoic acid synthesis (n=24), linked, N-acetylglucosamine substituted, EC 2.7.8.-
   24 UDP-N-acetylglucosamine + Isoheptadecanoyllipoteichoic acid (n=24), linked, unsubstituted -> 24 UDP + Isoheptadecanoyllipoteichoic acid (n=24), linked, N-acetyl-D-glucosamine  (cytosol)

74. anteisoheptadecanoyl-glycerol-3-phosphate O-acyltransferase, EC 2.3.1.15
   Glycerol-3-phosphate + fa12coa -> CoA + 1-anteisoheptadecanoyl-sn-glycerol 3-phosphate  (cytosol)

75. Lysophospholipase L2 (2-acylglycerophosphotidate, n-C18:0), EC 3.1.1.5
   2 H+ + Glycerol-3-phosphate + ocdca -> H2O + 2-octadecanoyl-sn-glycerol 3-phosphate  (cytosol)

76. Phospholipase A1 (phosphatidate, n-C18:0) (periplasm), EC 3.1.1.32
   H+ + ocdca + 2-octadecanoyl-sn-glycerol 3-phosphate -> H2O + 1,2-dioctadecanoyl-sn-glycerol 3-phosphate  (cytosol)

77. CDP-diacylglycerol synthetase (n-C18:0), EC 2.7.7.41
   CTP + 1,2-dioctadecanoyl-sn-glycerol 3-phosphate <-> PPi + H+ + CDP-1,2-dioctadecanoylglycerol  (cytosol)
   Genes: 888027_._8_._peg_._1582

78. diacylglycerol kinase (n-C18:0), EC 2.7.1.107
   ADP + 1,2-dioctadecanoyl-sn-glycerol 3-phosphate -> ATP + 1,2-Diacyl-sn-glycerol dioctadecanoyl  (cytosol)

79. stearoyl-UDP-glucosyltransferase (monoglucosyl)
   UDP-glucose + 1,2-Diacyl-sn-glycerol dioctadecanoyl -> UDP + Monoglucosyl-1,2 distearoylglycerol  (cytosol)

80. stearoyl-UDP-glucosyltransferase (diglucosyl)
   UDP-glucose + Monoglucosyl-1,2 distearoylglycerol -> UDP + Diglucosyl-1,2 distearoylglycerol  (cytosol)

81. stearoyl-lipoteichoic acid synthesis (n=24), linked, unsubstituted, EC 2.7.8.12
   24 CDPglycerol + Diglucosyl-1,2 distearoylglycerol <-> 24 CMP + 24 H+ + Stearoyllipoteichoic acid (n=24), linked, unsubstituted  (cytosol)
   Genes: 888027_._8_._peg_._729

82. stearoyl-lipoteichoic acid synthesis (n=24), linked, glucose substituted, EC 2.4.1.52
   24 UDP-glucose + Stearoyllipoteichoic acid (n=24), linked, unsubstituted <-> 24 UDP + Stearoyllipoteichoic acid (n=24), linked, glucose substituted  (cytosol)
   Genes: 888027_._8_._peg_._733

83. stearoyl-lipoteichoic acid synthesis (n=24), unlinked, D-alanine substituted
   24 ATP + 24 D-Alanine + Stearoyllipoteichoic acid (n=24), linked, unsubstituted -> 24 PPi + 24 AMP + 48 H+ + Stearoyllipoteichoic acid (n=24), linked, D-alanine substituted  (cytosol)
   Genes: 888027_._8_._peg_._2102

84. stearoyl-lipoteichoic acid synthesis (n=24), linked, N-acetylglucosamine substituted, EC 2.7.8.-
   24 UDP-N-acetylglucosamine + Stearoyllipoteichoic acid (n=24), linked, unsubstituted -> 24 UDP + Stearoyllipoteichoic acid (n=24), linked, N-acetyl-D-glucosamine  (cytosol)

85. anteisoheptadecanoyl-CDPdiacylglycerol-serine O-phosphatidyltransferase, EC 2.7.8.8
   L-Serine + CDP-1,2-dianteisoheptadecanoylglycerol -> CMP + 2 H+ + Dianteisoheptadecanoylphosphatidylserine  (cytosol)

86. anteisoheptadecanoyl-phosphatidylserine decarboxylase, EC 4.1.1.65
   2 H+ + Dianteisoheptadecanoylphosphatidylserine -> CO2 + Dianteisoheptadecanoylphosphatidylethanolamine  (cytosol)

87. anteisoheptadecanoyl-Diacylglycerol kinase, EC 2.7.1.107
   ADP + 1,2-dianteisoheptadecanoyl-sn-glycerol 3-phosphate -> ATP + 1,2-Dianteisoheptadecanoyl-sn-glycerol  (cytosol)

88. anteisoheptadecanoyl-UDP-glucosyltransferase (monoglucosyl)
   UDP-glucose + 1,2-Dianteisoheptadecanoyl-sn-glycerol -> UDP + Monoglucosyl-1,2 dianteisoheptadecanoylglycerol  (cytosol)

89. anteisoheptadecanoyl-UDP-glucosyltransferase (diglucosyl)
   UDP-glucose + Monoglucosyl-1,2 dianteisoheptadecanoylglycerol -> UDP + Diglucosyl-1,2 dianteisoheptadecanoylglycerol  (cytosol)

90. anteisoheptadecanoyl-lipoteichoic acid synthesis (n=24), linked, unsubstituted, EC 2.7.8.12
   24 CDPglycerol + Diglucosyl-1,2 dianteisoheptadecanoylglycerol <-> 24 CMP + 24 H+ + Anteisoheptadecanoyllipoteichoic acid (n=24), linked, unsubstituted  (cytosol)
   Genes: 888027_._8_._peg_._729

91. anteisoheptadecanoyl-lipoteichoic acid synthesis (n=24), linked, glucose substituted, EC 2.4.1.52
   24 UDP-glucose + Anteisoheptadecanoyllipoteichoic acid (n=24), linked, unsubstituted <-> 24 UDP + Anteisoheptadecanoyllipoteichoic acid (n=24), linked, glucose substituted  (cytosol)
   Genes: 888027_._8_._peg_._733

92. anteisoheptadecanoyl-lipoteichoic acid synthesis (n=24), unlinked, D-alanine substituted
   24 ATP + 24 D-Alanine + Anteisoheptadecanoyllipoteichoic acid (n=24), linked, unsubstituted -> 24 PPi + 24 AMP + 48 H+ + Anteisoheptadecanoyllipoteichoic acid (n=24), linked, D-alanine substituted  (cytosol)
   Genes: 888027_._8_._peg_._2102

93. anteisoheptadecanoyl-lipoteichoic acid synthesis (n=24), linked, N-acetylglucosamine substituted, EC 2.7.8.-
   24 UDP-N-acetylglucosamine + Anteisoheptadecanoyllipoteichoic acid (n=24), linked, unsubstituted -> 24 UDP + Anteisoheptadecanoyllipoteichoic acid (n=24), linked, N-acetyl-D-glucosamine  (cytosol)

94. 12-methyl-tetra-decanoyl-ACP:[acyl-carrier-protein] transferase, EC 2.3.1.0
   CoA + 2 H+ + 12-methyl-tetra-decanoyl-ACP <-> fa4coa + ACP  (cytosol)
   Genes: 888027_._8_._peg_._1187

95. 12-methyl-tridecanoyl-ACP:[acyl-carrier-protein] transferase, EC 2.3.1.0
   CoA + 2 H+ + 12-methyl-tridecanoyl-ACP <-> fa1coa + ACP  (cytosol)
   Genes: 888027_._8_._peg_._1187

96. 15-methyl-hexa-decanoyl-ACP:[acyl-carrier-protein] transferase, EC 2.3.1.0
   CoA + 2 H+ + 15-methyl-hexa-decanoyl-ACP <-> fa11coa + ACP  (cytosol)
   Genes: 888027_._8_._peg_._1187

97. 14-methyl-pentadecanoyl-ACP:[acyl-carrier-protein] transferase, EC 2.3.1.0
   CoA + 2 H+ + 14-methyl-pentadecanoyl-ACP <-> fa6coa + ACP  (cytosol)
   Genes: 888027_._8_._peg_._1187

98. 3-methylbutanoyl-CoA:[acyl-carrier-protein] transferase, EC 2.3.1.0
   Isovaleryl-CoA + ACP <-> CoA + H+ + isovaleryl-ACP  (cytosol)
   Genes: 888027_._8_._peg_._1187

99. 3-methylbutanoyl-ACP:malonyl-[acyl-carrier-protein] C-acyltransferase (decarboxylating), EC 2.3.1.0
   Malonyl-acyl-carrierprotein- + isovaleryl-ACP -> CO2 + ACP + 5-methyl-3-oxo-hexanoyl-ACP  (cytosol)
   Genes: 888027_._8_._peg_._1184 and 888027_._8_._peg_._1189

100. 5-methyl-3-oxo-hexanoyl-ACP:NADP+ oxidoreductase, EC 1.1.1.0
   NADPH + H+ + 5-methyl-3-oxo-hexanoyl-ACP -> NADP + 5-methyl-3-hydroxy-hexanoyl-ACP  (cytosol)

101. 5-methyl-3-hydroxy-hexanoyl-ACP hydro-lyase, EC 4.2.1.0
   5-methyl-3-hydroxy-hexanoyl-ACP -> H2O + 5-methyl-trans-hex-2-enoyl-ACP  (cytosol)

102. 5-methyl-trans-hex-2-enoyl-ACP:NAD+ oxidoreductase (A-specific), EC 1.3.1.0
   NADH + H+ + 5-methyl-trans-hex-2-enoyl-ACP -> NAD + 5-methyl-hexanoyl-ACP  (cytosol)
   Genes: 888027_._8_._peg_._1195

103. 5-methyl-hexanoyl-ACP:malonyl-[acyl-carrier-protein] C-acyltransferase (decarboxylating), EC 2.3.1.0
   Malonyl-acyl-carrierprotein- + 5-methyl-hexanoyl-ACP -> CO2 + ACP + 7-methyl-3-oxo-octanoyl-ACP  (cytosol)
   Genes: 888027_._8_._peg_._1184 and 888027_._8_._peg_._1189

104. 7-methyl-3-oxo-octanoyl-ACP:NADP+ oxidoreductase, EC 1.1.1.0
   NADPH + H+ + 7-methyl-3-oxo-octanoyl-ACP -> NADP + 7-methyl-3-hydroxy-octanoyl-ACP  (cytosol)

105. 7-methyl-3-hydroxy-octanoyl-ACP hydro-lyase, EC 4.2.1.0
   7-methyl-3-hydroxy-octanoyl-ACP -> H2O + 7-methyl-trans-oct-2-enoyl-ACP  (cytosol)

106. 7-methyl-trans-oct-2-enoyl-ACP:NAD+ oxidoreductase (A-specific), EC 1.3.1.0
   NADH + H+ + 7-methyl-trans-oct-2-enoyl-ACP -> NAD + 7-methyl-octanoyl-ACP  (cytosol)
   Genes: 888027_._8_._peg_._1195

107. 7-methyl-octanoyl-ACP:malonyl-[acyl-carrier-protein] C-acyltransferase (decarboxylating), EC 2.3.1.0
   Malonyl-acyl-carrierprotein- + 7-methyl-octanoyl-ACP -> CO2 + ACP + 9-methyl-3-oxo-decanoyl-ACP  (cytosol)
   Genes: 888027_._8_._peg_._1184 and 888027_._8_._peg_._1189

108. 9-methyl-3-oxo-decanoyl-ACP:NADP+ oxidoreductase, EC 1.1.1.0
   NADPH + H+ + 9-methyl-3-oxo-decanoyl-ACP -> NADP + 9-methyl-3-hydroxy-decanoyl-ACP  (cytosol)

109. 9-methyl-3-hydroxy-decanoyl-ACP hydro-lyase, EC 4.2.1.0
   9-methyl-3-hydroxy-decanoyl-ACP -> H2O + 9-methyl-trans-dec-2-enoyl-ACP  (cytosol)

110. 9-methyl-trans-dec-2-enoyl-ACP:NAD+ oxidoreductase (A-specific), EC 1.3.1.0
   NADH + H+ + 9-methyl-trans-dec-2-enoyl-ACP -> NAD + 9-methyl-decanoyl-ACP  (cytosol)
   Genes: 888027_._8_._peg_._1195

111. 9-methyl-decanoyl-ACP:malonyl-[acyl-carrier-protein] C-acyltransferase (decarboxylating), EC 2.3.1.0
   Malonyl-acyl-carrierprotein- + 9-methyl-decanoyl-ACP -> CO2 + ACP + 11-methyl-3-oxo-dodecanoyl-ACP  (cytosol)
   Genes: 888027_._8_._peg_._1184 and 888027_._8_._peg_._1189

112. 11-methyl-3-oxo-dodecanoyl-ACP:NADP+ oxidoreductase, EC 1.1.1.0
   NADPH + H+ + 11-methyl-3-oxo-dodecanoyl-ACP -> NADP + 11-methyl-3-hydroxy-dodecanoyl-ACP  (cytosol)

113. 11-methyl-3-hydroxy-dodecanoyl-ACP hydro-lyase, EC 4.2.1.0
   11-methyl-3-hydroxy-dodecanoyl-ACP -> H2O + 11-methyl-trans-dodec-2-enoyl-ACP  (cytosol)

114. 11-methyl-trans-dodec-2-enoyl-ACP:NAD+ oxidoreductase (A-specific), EC 1.3.1.0
   NADH + H+ + 11-methyl-trans-dodec-2-enoyl-ACP -> NAD + 11-methyl-dodecanoyl-ACP  (cytosol)
   Genes: 888027_._8_._peg_._1195

115. 11-methyl-dodecanoyl-ACP:malonyl-[acyl-carrier-protein] C-acyltransferase (decarboxylating), EC 2.3.1.0
   Malonyl-acyl-carrierprotein- + 11-methyl-dodecanoyl-ACP -> CO2 + ACP + 13-methyl-3-oxo-tetra-decanoyl-ACP  (cytosol)
   Genes: 888027_._8_._peg_._1184 and 888027_._8_._peg_._1189

116. 13-methyl-3-oxo-tetra-decanoyl-ACP:NADP+ oxidoreductase, EC 1.1.1.0
   NADPH + H+ + 13-methyl-3-oxo-tetra-decanoyl-ACP -> NADP + 13-methyl-3-hydroxy-tetra-decanoyl-ACP  (cytosol)

117. 13-methyl-3-hydroxy-tetra-decanoyl-ACP hydro-lyase, EC 4.2.1.0
   13-methyl-3-hydroxy-tetra-decanoyl-ACP -> H2O + 13-methyl-trans-tetra-dec-2-enoyl-ACP  (cytosol)

118. 13-methyl-trans-tetra-dec-2-enoyl-ACP:NAD+ oxidoreductase (A-specific), EC 1.3.1.0
   NADH + H+ + 13-methyl-trans-tetra-dec-2-enoyl-ACP -> NAD + 13-methyl-tetra-decanoyl-ACP  (cytosol)
   Genes: 888027_._8_._peg_._1195

119. 13-methyl-tetra-decanoyl-ACP:malonyl-[acyl-carrier-protein] C-acyltransferase (decarboxylating), EC 2.3.1.0
   Malonyl-acyl-carrierprotein- + 13-methyl-tetra-decanoyl-ACP -> CO2 + ACP + 15-methyl-3-oxo-hexa-decanoyl-ACP  (cytosol)
   Genes: 888027_._8_._peg_._1184 and 888027_._8_._peg_._1189

120. 15-methyl-3-oxo-hexa-decanoyl-ACP:NADP+ oxidoreductase, EC 1.1.1.0
   NADPH + H+ + 15-methyl-3-oxo-hexa-decanoyl-ACP -> NADP + 15-methyl-3-hydroxy-hexa-decanoyl-ACP  (cytosol)

121. 15-methyl-3-hydroxy-hexa-decanoyl-ACP hydro-lyase, EC 4.2.1.0
   15-methyl-3-hydroxy-hexa-decanoyl-ACP -> H2O + 15-methyl-trans-hexa-dec-2-enoyl-ACP  (cytosol)

122. 15-methyl-trans-hexa-dec-2-enoyl-ACP:NAD+ oxidoreductase (A-specific), EC 1.3.1.0
   NADH + H+ + 15-methyl-trans-hexa-dec-2-enoyl-ACP -> NAD + 15-methyl-hexa-decanoyl-ACP  (cytosol)
   Genes: 888027_._8_._peg_._1195

123. 4-methyl-3-oxo-hexanoyl-ACP:NADP+ oxidoreductase, EC 1.1.1.0
   NADPH + H+ + 4-methyl-3-oxo-hexanoyl-ACP -> NADP + 4-methyl-3-hydroxy-hexanoyl-ACP  (cytosol)

124. 4-methyl-3-hydroxy-hexanoyl-ACP hydro-lyase, EC 4.2.1.0
   4-methyl-3-hydroxy-hexanoyl-ACP -> H2O + 4-methyl-trans-hex-2-enoyl-ACP  (cytosol)

125. 4-methyl-trans-hex-2-enoyl-ACP:NAD+ oxidoreductase (A-specific), EC 1.3.1.0
   NADH + H+ + 4-methyl-trans-hex-2-enoyl-ACP -> NAD + 4-methyl-hexanoyl-ACP  (cytosol)
   Genes: 888027_._8_._peg_._1195

126. 4-methyl-hexanoyl-ACP:malonyl-[acyl-carrier-protein] C-acyltransferase (decarboxylating), EC 2.3.1.0
   Malonyl-acyl-carrierprotein- + 4-methyl-hexanoyl-ACP -> CO2 + ACP + 6-methyl-3-oxo-octanoyl-ACP  (cytosol)
   Genes: 888027_._8_._peg_._1184 and 888027_._8_._peg_._1189

127. 6-methyl-3-oxo-octanoyl-ACP:NADP+ oxidoreductase, EC 1.1.1.0
   NADPH + H+ + 6-methyl-3-oxo-octanoyl-ACP -> NADP + 6-methyl-3-hydroxy-octanoyl-ACP  (cytosol)

128. 6-methyl-3-hydroxy-octanoyl-ACP hydro-lyase, EC 4.2.1.0
   6-methyl-3-hydroxy-octanoyl-ACP -> H2O + 6-methyl-trans-oct-2-enoyl-ACP  (cytosol)

129. 6-methyl-trans-oct-2-enoyl-ACP:NAD+ oxidoreductase (A-specific), EC 1.3.1.0
   NADH + H+ + 6-methyl-trans-oct-2-enoyl-ACP -> NAD + 6-methyl-octanoyl-ACP  (cytosol)
   Genes: 888027_._8_._peg_._1195

130. 6-methyl-octanoyl-ACP:malonyl-[acyl-carrier-protein] C-acyltransferase (decarboxylating), EC 2.3.1.0
   Malonyl-acyl-carrierprotein- + 6-methyl-octanoyl-ACP -> CO2 + ACP + 8-methyl-3-oxo-decanoyl-ACP  (cytosol)
   Genes: 888027_._8_._peg_._1184 and 888027_._8_._peg_._1189

131. 8-methyl-3-oxo-decanoyl-ACP:NADP+ oxidoreductase, EC 1.1.1.0
   NADPH + H+ + 8-methyl-3-oxo-decanoyl-ACP -> NADP + 8-methyl-3-hydroxy-decanoyl-ACP  (cytosol)